Nucleotide metabolism - Lysobacter firmicutimachus
KEGG pathway lfh01232
Organism: Lysobacter firmicutimachus (Prokaryotes > Bacteria > other Gammaproteobacteria > Lysobacter)
Derived from the reference map by orthology, which does not show that the pathway is active here.
Only part of this genome's gene assignments is listed here.
Class: Pathway map

[Adenine ribonucleotide biosynthesis, IMP => ADP,ATP (module M00049, complete in this genome)]
1. IMP => N6-(1,2-Dicarboxyethyl)-AMP. Reaction R01135.
2. N6-(1,2-Dicarboxyethyl)-AMP => AMP. N6-(1,2-Dicarboxyethyl)-AMP <=> Fumarate + AMP (R01083, EC 4.3.2.2). Catalysed by adenylosuccinate lyase: purB (ABU614_18585).
3. AMP <=> ADP. Reaction R00127 or R00333.
4. ADP <=> ATP. ATP + NDP <=> ADP + Nucleoside triphosphate (R00331, EC 2.7.4.6). Catalysed by nucleoside-diphosphate kinase: ndk (ABU614_16645).

[Deoxyribonucleotide biosynthesis, ADP/GDP/CDP/UDP => dATP/dGTP/dCTP/dUTP (module M00053, partly present)]
1. ADP => dADP. Reaction R02017.
2. dADP <=> dATP. ATP + dADP <=> ADP + dATP (R01137, EC 2.7.4.6). Catalysed by nucleoside-diphosphate kinase: ndk.
3. New starting compound: GDP => dGDP. Reaction R02019.
4. dGDP <=> dGTP. ATP + dGDP <=> ADP + dGTP (R01857, EC 2.7.4.6). Catalysed by nucleoside-diphosphate kinase: ndk.
5. New starting compound: CDP => dCDP. Reaction R02024.
6. dCDP <=> dCTP. ATP + dCDP <=> ADP + dCTP (R02326, EC 2.7.4.6). Catalysed by nucleoside-diphosphate kinase: ndk.
7. New starting compound: UDP <=> dUDP. Reaction R02018.
8. dUDP <=> dUTP. ATP + dUDP <=> ADP + dUTP (R02331, EC 2.7.4.6). Catalysed by nucleoside-diphosphate kinase: ndk.

[Pyrimidine ribonucleotide biosynthesis, UMP => UDP/UTP,CDP/CTP (module M00052, partly present)]
1. UMP <=> UDP. ATP + UMP <=> ADP + UDP (R00158, EC 2.7.4.22). Catalysed by uridylate kinase: pyrH (ABU614_21145).
2. UDP <=> UTP. ATP + UDP <=> ADP + UTP (R00156, EC 2.7.4.6). Catalysed by nucleoside-diphosphate kinase: ndk.
3. UTP => CTP. Reaction R00571 or R00573.
4. CTP <=> CDP. ATP + CDP <=> ADP + CTP (R00570, EC 2.7.4.6). Catalysed by nucleoside-diphosphate kinase: ndk.

[Further reactions]
dTMP => dTDP. ATP + dTMP <=> ADP + dTDP (R02094, EC 2.7.4.9). Catalysed by dTMP kinase: tmk (ABU614_14440).
dTDP <=> dTTP. ATP + dTDP <=> ADP + dTTP (R02093, EC 2.7.4.6). Catalysed by nucleoside-diphosphate kinase: ndk.
IMP => Inosine. IMP + H2O <=> Inosine + Orthophosphate (R01126, EC 3.1.3.5). Catalysed by 5'/3'-nucleotidase: surE (ABU614_13355).
AMP => Adenosine. AMP + H2O <=> Adenosine + Orthophosphate (R00183, EC 3.1.3.5). Catalysed by 5'/3'-nucleotidase: surE.
GDP <=> GTP. ATP + GDP <=> ADP + GTP (R00330, EC 2.7.4.6). Catalysed by nucleoside-diphosphate kinase: ndk.
GMP => Guanosine. GMP + H2O <=> Guanosine + Orthophosphate (R01227, EC 3.1.3.5). Catalysed by 5'/3'-nucleotidase: surE.
Adenine <=> AMP. AMP + Diphosphate <=> Adenine + 5-Phospho-alpha-D-ribose 1-diphosphate (R00190, EC 2.4.2.7). Catalysed by adenine phosphoribosyltransferase: ABU614_01440.
dGMP => Deoxyguanosine. dGMP + H2O <=> Deoxyguanosine + Orthophosphate (R01968, EC 3.1.3.5). Catalysed by 5'/3'-nucleotidase: surE.
Uracil => UMP. UMP + Diphosphate <=> Uracil + 5-Phospho-alpha-D-ribose 1-diphosphate (R00966, EC 2.4.2.9). Catalysed by uracil phosphoribosyltransferase: upp (ABU614_21875).
UMP => Uridine. UMP + H2O <=> Uridine + Orthophosphate (R00963, EC 3.1.3.5). Catalysed by 5'/3'-nucleotidase: surE.
CMP => Cytidine. CMP + H2O <=> Cytidine + Orthophosphate (R00511, EC 3.1.3.5). Catalysed by 5'/3'-nucleotidase: surE.
CMP <=> CDP. ATP + CMP <=> ADP + CDP (R00512, EC 2.7.4.25). Catalysed by CMP/dCMP kinase: cmk (ABU614_16570).
dUMP => dUDP. ATP + dUMP <=> ADP + dUDP (R02098, EC 2.7.4.9). Catalysed by dTMP kinase: tmk.
dUMP => Deoxyuridine. dUMP + H2O <=> Deoxyuridine + Orthophosphate (R02102, EC 3.1.3.5). Catalysed by 5'/3'-nucleotidase: surE.
dCMP => Deoxycytidine. dCMP + H2O <=> Deoxycytidine + Orthophosphate (R01664, EC 3.1.3.5). Catalysed by 5'/3'-nucleotidase: surE.
dCMP <=> dCDP. ATP + dCMP <=> ADP + dCDP (R01665, EC 2.7.4.25). Catalysed by CMP/dCMP kinase: cmk.
dCTP => dUTP. dCTP + H2O <=> dUTP + Ammonia (R02325, EC 3.5.4.13). Catalysed by dCTP deaminase: dcd (ABU614_20350).
dTMP => Thymidine. dTMP + H2O <=> Thymidine + Orthophosphate (R01569, EC 3.1.3.5). Catalysed by 5'/3'-nucleotidase: surE.
dTTP => dTMP. dTTP + H2O <=> dTMP + Diphosphate (R11323, EC 3.6.1.9). Catalysed by nucleoside triphosphate diphosphatase: mazG (ABU614_01645).
Xanthosine 5'-phosphate => Xanthosine. Xanthosine 5'-phosphate + H2O <=> Xanthosine + Orthophosphate (R02719, EC 3.1.3.5). Catalysed by 5'/3'-nucleotidase: surE.
ATP => AMP. ATP + H2O <=> AMP + Diphosphate (R00087, EC 3.6.1.9). Catalysed by nucleoside triphosphate diphosphatase: mazG.
GTP => GMP. GTP + H2O <=> GMP + Diphosphate (R00426, EC 3.6.1.9). Catalysed by nucleoside triphosphate diphosphatase: mazG.
UTP => UMP. UTP + H2O <=> UMP + Diphosphate (R00662, EC 3.6.1.9). Catalysed by nucleoside triphosphate diphosphatase: mazG.
CTP => CMP. CTP + H2O <=> CMP + Diphosphate (R00515, EC 3.6.1.9). Catalysed by nucleoside triphosphate diphosphatase: mazG.
dIDP <=> dITP. ATP + dIDP <=> ADP + dITP (R03530, EC 2.7.4.6). Catalysed by nucleoside-diphosphate kinase: ndk.
2'-Deoxyinosine 5'-phosphate => Deoxyinosine. 2'-Deoxyinosine 5'-phosphate + H2O <=> Deoxyinosine + Orthophosphate (R12958, EC 3.1.3.5). Catalysed by 5'/3'-nucleotidase: surE.
IDP <=> ITP. ATP + IDP <=> ADP + ITP (R00722, EC 2.7.4.6). Catalysed by nucleoside-diphosphate kinase: ndk.
dAMP => Deoxyadenosine. dAMP + H2O <=> Deoxyadenosine + Orthophosphate (R02088, EC 3.1.3.5). Catalysed by 5'/3'-nucleotidase: surE.

[Modules complete in this genome]
Adenine ribonucleotide biosynthesis, IMP => ADP,ATP (M00049)
